EMBL GEMs Pseudobutyrivibrio ruminis HUN009: Exchange and demand reactions
Organism: Pseudobutyrivibrio ruminis HUN009
148 reactions.

Boundary reactions, extracellular space, both ways: (R)-Propane-1,2-diol; (S)-Propane-1,2-diol; D-Glucose; H2O; H+; 2 Hydroxymethyl phenol; 2-Oxobutanoate; 2-Phosphoglycolate; L-Leucine; 3-Methylbutanoic acid; 4-Aminobenzoate; L-Alanine; Chloride; 5-Dehydro-D-gluconate; Dextrin; Starch; L-Arabinose; Acetoacetate; Acetaldehyde; N-Acetyl-D-glucosamine; Acetate; Phosphate; Riboflavin; Ammonium; Adenine; Agmatine; L-Malate; D-Alanyl-D-alanine; D-Alanine; L-Glutamine; Glycine; L-Serine; L-Threonine; Cys-Gly; Maltose; D Arabinose; Fe3+; Arbutin; L-Lysine; Ornithine; L-Aspartate; Potassium; L-Proline; Cellobiose; Methanol; Alpha Methyl D glucoside; Beta Methylglucoside; R R 2 3 Butanediol; Butyrate (n-C4:0); Benzoate; Calcium; 1,5-Diaminopentane; L-Citrulline; Magnesium; Mn2+; Co2+; Zinc; Succinate; Formate; Oxalate; CO2; Cytosine; Cu2+; O2; L-Glutamate; Deoxyribose; D-Serine; Ethanol; H2; Fe2+; Folate; D-Fructose; D-Galactose; Galactitol; Reduced glutathione; D-Gluconate; D-Glucuronate; Beta-1,3/1,4-glucan (Barley, n=6, Glc beta1->3,4 Glc); Beta-1,3/1,4-glucan (Barley, n=4, Glc beta1->3,4 Glc); Glycerol 3-phosphate; Glycolate; Glycerol; Oxidized glutathione; Hydrogen peroxide; Guanine; Hydrogen sulfide; 4-Hydroxyphenylacetate; Hydroquinone; Hypoxanthine; Indole 3 acetaldehyde; L-Isoleucine; Alpha L Arabinan; Lactose; L-alanine-L-glutamate; L-Lactate; Laminaribiose; Maltopentaose; D-Mannose 1-phosphate; D-Mannose 6-phosphate; Two linked disacharide pentapeptide murein units (uncrosslinked, middle of chain); Two disacharide linked murein units, pentapeptide crosslinked tetrapeptide (A2pm->D-ala) (middle of chain); Two disacharide linked murein units, pentapeptide corsslinked tripeptide (A2pm->A2pm) (middle of chain); Three linked disacharide pentapeptide murein units (uncrosslinked, middle of chain); Three disacharide linked murein units (pentapeptide crosslinked tetrapeptide (A2pm->D-ala) tetrapeptide corsslinked tetrapeptide (A2pm->D-ala)) (middle of chain); Two disacharide linked murein units, tetrapeptide corsslinked tetrapeptide (A2pm->D-ala) (middle of chain); Three disacharide linked murein units (tetrapeptide crosslinked tetrapeptide (A2pm->D-ala) & tetrapeptide corsslinked tetrapeptide (A2pm->D-ala)) (middle of chain); Two linked disacharide pentapeptide and tetrapeptide murein units (uncrosslinked, middle of chain); Two linked disacharide tetrapeptide murein units (uncrosslinked, middle of chain); Two linked disacharide tetrapeptide and tripeptide murein units (uncrosslinked, middle of chain); Two linked disacharide pentapeptide and tripeptide murein units (uncrosslinked, middle of chain); L-Methionine; L Methionine S oxide; Undecaprenyl-diphospho-N-acetylmuramoyl-(N-acetylglucosamine)-L-ala-D-glu-meso-2,6-diaminopimeloyl-D-ala-D-ala; Undecaprenyl diphosphate; Nicotinamide; Nitrite; Nitrate; Undecaprenyl diphosphate galactose-rhamnose-mannose-abequose-acetyl; Phenylacetic acid; (R)-Pantothenate; Propionate (n-C3:0); Putrescine; Pyruvate; Quinate; Sulfate; L-Tryptophan; L-Valine; Raffinose; Ribitol; D-Ribose; L-Rhamnose; Salicin; D-Sorbitol; Sulfite; Sulfur; Thymine; Toluene; Thiosulfate; Undecaprenyl phosphate; Uracil; Xanthine; Xylotriose; D-Xylose; Xylobiose; L-Xylulose.
Boundary reactions, cytosol, leaves the system: 4-Hydroxy-benzyl alcohol; 5'-deoxyribose; (2R,4S)-2-methyl-2,3,3,4-tetrahydroxytetrahydrofuran.